One subsystem of Path2Models BMID000000141738, a genome-scale metabolic model of Xanthomonas axonopodis pv. citri (strain 306): 6 reactions and 10 genes.
The model assigns no subsystems; reactions are grouped by the KEGG pathway of their KEGG reaction, so a group may be only a fragment of its pathway. Arrows are two-way because the pipeline did not curate directions.

reaction | equation | compartment | EC | gene rule | PMID
R03898 | H2O + citraconate(2-) ⇌ D-erythro-3-methylmalate(2-) | intracellular | 4.2.1.35 | XAC3457 or XAC3458 | -
(2R,3S)-3-methylmalate:NAD+ oxidoreductase | NADH(2-) + CO(2) + 2-oxobutanoate ⇌ D-erythro-3-methylmalate(2-) + NAD(+) | intracellular | 1.1.1.85, 1.1.1.n5 | XAC3456 | -
(R)-2-Methylmalate hydro-lyase | H2O + citraconate(2-) ⇌ D-citramalate(2-) | intracellular | 4.2.1.35 | XAC3457 or XAC3458 | -
pyruvate:pyruvate acetaldehydetransferase (decarboxylating) | H(+) + 2 pyruvate ⇌ CO(2) + 2-acetyllactate | intracellular | 2.2.1.6, 4.1.3.18 | XAC3452 or XAC3453 or MetaCyc_GH55_3453_MONOMER or MetaCyc_GH55_3452_MONOMER | -
4-hydroxy-4-methyl-2-oxoglutarate pyruvate-lyase (pyruvate-forming) | 2 pyruvate ⇌ 4-hydroxy-4-methyl-2-oxoglutarate(2-) | intracellular | 4.1.3.17 | XAC4155 | -
Itaconate:CoA ligase (ADP-forming) | CoA + itaconate(2-) + ATP ⇌ itaconyl-CoA(5-) + ADP + phosphate | intracellular | 6.2.1.5 | XAC3235 or XAC3236 | -

Subsystem: C5-Branched dibasic acid metabolism